SRR9275370.asm1 (Gibbons-Lab/2021_microbiome_course_data): Pyrimidine metabolism
Organism: an organism or community that the file does not name
7 reactions and 5 genes.
The model file names no subsystems; reactions are grouped by the subsystem or pathway that their identifiers have in BiGG, VMH, KEGG or MetaCyc, so a group may be only a fragment of its pathway.

1. DCTP deaminase (DCTPD2), EC 3.5.4.13
   CTP + H2O + H+ => Ammonium + UTP  (cytosol)
   Genes: k141_12_2

2. RNTR4_2
   Reduced FMN + UTP => DUTP + FMN C17H19N4O9P + H2O  (cytosol)
   Genes: k141_20_3

3. DUTP:cytidine 5'-phosphotransferase (DUTCP), EC 2.7.1.48
   Cytidine + DUTP <=> CMP + DUDP + H+  (cytosol)

4. Dihydropyrimidinase (DHPD), EC 3.5.2.2
   5,6-dihydrouracil + H2O => N-Carbamoyl-beta-alanine + H+  (cytosol)
   Genes: k141_22_6

5. Beta-ureidopropionase (BUPN), EC 3.5.1.6
   N-Carbamoyl-beta-alanine + H2O + 2 H+ => Beta-Alanine + CO2 + Ammonium  (cytosol)
   Genes: k141_22_10

6. Pyruvate kinase(5) (PYK5), EC 2.7.1.40
   H+ + IDP + Phosphoenolpyruvate => ITP + Pyruvate  (cytosol)
   Genes: k141_34_9

7. RNTR3_2
   CTP + Reduced FMN => DCTP + FMN C17H19N4O9P + H2O  (cytosol)
   Genes: k141_20_3